acrylonitrile degradation I in an organism or community that the file does not name
Subsystem of Andres (Talon-Jost/SynCom), a genome-scale metabolic model of an organism or community that the file does not name. It holds 8 reactions and 1 gene.

reaction | equation | compartment | EC | gene rule | PMID
rxn00231_c0: Acetamide amidohydrolase | H2O + Acetamide => NH3 + Acetate | cytosol | 3.5.1.4 | gnl_DSMZ_unitig_0_quiver_consensus_6471247_6470228 | -
rxn01843_c0: 2-phenylacetamide amidohydrolase | H2O + H+ + 2-Phenylacetamide => NH3 + PACT | cytosol | 3.5.1.4 | gnl_DSMZ_unitig_0_quiver_consensus_6471247_6470228 | -
rxn02222_c0: Indole-3-acetamide amidohydrolase | H2O + Indole-3-acetamide => NH3 + Indoleacetate | cytosol | 3.5.1.4 | gnl_DSMZ_unitig_0_quiver_consensus_6471247_6470228 | -
rxn02275_c0: 4-Guanidinobutanamide amidohydrolase | H2O + 4-Guanidinobutanamide => NH3 + 4-Guanidinobutanoate | cytosol | 3.5.1.4 | gnl_DSMZ_unitig_0_quiver_consensus_6471247_6470228 | -
rxn03839_c0: AMID5 | H2O + Acrylamide => NH3 + Acrylate | cytosol | 3.5.1.4 | gnl_DSMZ_unitig_0_quiver_consensus_6471247_6470228 | -
rxn03869_c0: Acylamide aminohydrolase | H2O + Benzamide => NH3 + Benzoate | cytosol | 3.5.1.4 | gnl_DSMZ_unitig_0_quiver_consensus_6471247_6470228 | -
rxn06522_c0: Monocarboxylic acid amide amidohydrolase | H2O + Monocarboxylic acid amide => NH3 + Carboxylic acid | cytosol | 3.5.1.4 | gnl_DSMZ_unitig_0_quiver_consensus_6471247_6470228 | -
rxn38279_c0: Nicotinamidase | H2O + Nicotinamide => NH3 + Niacin | cytosol | 3.5.1.4 | gnl_DSMZ_unitig_0_quiver_consensus_6471247_6470228 | -